ecModel_batch (SysBioChalmers/EnzymeConstrained_humanModels): Beta oxidation of di-unsaturated fatty acids (n-6) (mitochondrial)
Organism: Homo sapiens
41 reactions and 15 genes.

1. (arm) (arm_HMR_3275)
   FAD + linoleoyl-CoA => pmet_HMR_3275  (mitochondria)
   Genes: ACADVL or ACADM or ACAD9

2. (No1) (HMR_3275No1)
   6.825e-06 prot_P49748 [extracellular] + pmet_HMR_3275 [mitochondria] => FADH2 [mitochondria] + trans,cis,cis-2,9,12-octadecatrienoyl-CoA [mitochondria]
   Genes: ACADVL

3. (No1) (HMR_3277No1)
   H2O [mitochondria] + trans,cis,cis-2,9,12-octadecatrienoyl-CoA [mitochondria] + 4.9017e-08 prot_P30084 [extracellular] + 4.9017e-08 prot_P40939 [extracellular] + 4.9017e-08 prot_Q08426 [extracellular] => (3S)-3-hydroxylinoleoyl-CoA [mitochondria]
   Genes: HADHA and EHHADH and ECHS1

4. (No1) (HMR_3278No1)
   (3S)-3-hydroxylinoleoyl-CoA [mitochondria] + NAD+ [mitochondria] + 1.5288e-07 prot_P40939 [extracellular] + 1.5288e-07 prot_Q16836 [extracellular] + 1.5288e-07 prot_Q99714 [extracellular] => 3-oxolinoleoyl-CoA [mitochondria] + H+ [mitochondria] + NADH [mitochondria]
   Genes: HSD17B10 and HADHA and HADH

5. (No1) (HMR_3279No1)
   3-oxolinoleoyl-CoA [mitochondria] + CoA [mitochondria] + 1.8769e-05 prot_P40939 [extracellular] + 1.8769e-05 prot_P42765 [extracellular] + 1.8769e-05 prot_P55084 [extracellular] => acetyl-CoA [mitochondria] + cis,cis-palmito-7,10-dienoyl-CoA [mitochondria]
   Genes: HADHA and HADHB and ACAA2

6. (arm) (arm_HMR_3280)
   cis,cis-palmito-7,10-dienoyl-CoA + FAD => pmet_HMR_3280  (mitochondria)
   Genes: ACADVL or ACADM or ACAD9

7. (No1) (HMR_3280No1)
   6.825e-06 prot_P49748 [extracellular] + pmet_HMR_3280 [mitochondria] => FADH2 [mitochondria] + trans,cis,cis-2,7,10-hexadecatrienoyl-CoA [mitochondria]
   Genes: ACADVL

8. (No1) (HMR_3281No1)
   H2O [mitochondria] + trans,cis,cis-2,7,10-hexadecatrienoyl-CoA [mitochondria] + 4.9017e-08 prot_P30084 [extracellular] + 4.9017e-08 prot_P40939 [extracellular] + 4.9017e-08 prot_Q08426 [extracellular] => (3S)-3-hydroxy-cis,cis-palmito-7,10-dienoyl-CoA [mitochondria]
   Genes: HADHA and EHHADH and ECHS1

9. (No1) (HMR_3282No1)
   (3S)-3-hydroxy-cis,cis-palmito-7,10-dienoyl-CoA [mitochondria] + NAD+ [mitochondria] + 1.5288e-07 prot_P40939 [extracellular] + 1.5288e-07 prot_Q16836 [extracellular] + 1.5288e-07 prot_Q99714 [extracellular] => 3-oxo-cis,cis-7,10-hexadecadienoyl-CoA [mitochondria] + H+ [mitochondria] + NADH [mitochondria]
   Genes: HSD17B10 and HADHA and HADH

10. (No1) (HMR_3283No1)
   3-oxo-cis,cis-7,10-hexadecadienoyl-CoA [mitochondria] + CoA [mitochondria] + 1.8769e-05 prot_P40939 [extracellular] + 1.8769e-05 prot_P42765 [extracellular] + 1.8769e-05 prot_P55084 [extracellular] => acetyl-CoA [mitochondria] + cis,cis-myristo-5,8-dienoyl-CoA [mitochondria]
   Genes: HADHA and HADHB and ACAA2

11. (arm) (arm_HMR_3284)
   cis,cis-myristo-5,8-dienoyl-CoA + FAD => pmet_HMR_3284  (mitochondria)
   Genes: ACADVL or ACADM or ACAD9

12. (No1) (HMR_3284No1)
   6.825e-06 prot_P49748 [extracellular] + pmet_HMR_3284 [mitochondria] => FADH2 [mitochondria] + trans-2-cis,cis-5,8-tetradecatrienoyl-CoA [mitochondria]
   Genes: ACADVL

13. (No1) (HMR_3285No1)
   H2O [mitochondria] + trans-2-cis,cis-5,8-tetradecatrienoyl-CoA [mitochondria] + 4.9017e-08 prot_P30084 [extracellular] + 4.9017e-08 prot_P40939 [extracellular] + 4.9017e-08 prot_Q08426 [extracellular] => 3(S)-hydroxy-(5Z,8Z)-tetradecadienoyl-CoA [mitochondria]
   Genes: HADHA and EHHADH and ECHS1

14. (No1) (HMR_3286No1)
   3(S)-hydroxy-(5Z,8Z)-tetradecadienoyl-CoA [mitochondria] + NAD+ [mitochondria] + 1.5288e-07 prot_P40939 [extracellular] + 1.5288e-07 prot_Q16836 [extracellular] + 1.5288e-07 prot_Q99714 [extracellular] => 3-oxo-cis,cis-5,8-tetradecadienoyl-CoA [mitochondria] + H+ [mitochondria] + NADH [mitochondria]
   Genes: HSD17B10 and HADHA and HADH

15. (No1) (HMR_3287No1)
   3-oxo-cis,cis-5,8-tetradecadienoyl-CoA [mitochondria] + CoA [mitochondria] + 1.8769e-05 prot_P40939 [extracellular] + 1.8769e-05 prot_P42765 [extracellular] + 1.8769e-05 prot_P55084 [extracellular] => acetyl-CoA [mitochondria] + cis,cis-3,6-dodecadienoyl-CoA [mitochondria]
   Genes: HADHA and HADHB and ACAA2

16. (arm) (arm_HMR_3288)
   cis,cis-3,6-dodecadienoyl-CoA + FAD => pmet_HMR_3288  (mitochondria)
   Genes: ECH1 or ECI1 or ECI2

17. (No1) (HMR_3288No1)
   5.6805e-08 prot_Q13011 [extracellular] + pmet_HMR_3288 [mitochondria] => FADH2 [mitochondria] + trans,cis-lauro-2,6-dienoyl-CoA [mitochondria]
   Genes: ECH1

18. (No1) (HMR_3290No1)
   H2O [mitochondria] + trans,cis-lauro-2,6-dienoyl-CoA [mitochondria] + 4.9017e-08 prot_P30084 [extracellular] + 4.9017e-08 prot_P40939 [extracellular] + 4.9017e-08 prot_Q08426 [extracellular] => (3S)-3-hydroxydodec-cis-6-enoyl-CoA [mitochondria]
   Genes: HADHA and EHHADH and ECHS1

19. (No1) (HMR_3292No1)
   (3S)-3-hydroxydodec-cis-6-enoyl-CoA [mitochondria] + NAD+ [mitochondria] + 1.5288e-07 prot_P40939 [extracellular] + 1.5288e-07 prot_Q16836 [extracellular] + 1.5288e-07 prot_Q99714 [extracellular] => 3-oxolaur-6-cis-enoyl-CoA [mitochondria] + H+ [mitochondria] + NADH [mitochondria]
   Genes: HSD17B10 and HADHA and HADH

20. (No1) (HMR_3293No1)
   3-oxolaur-6-cis-enoyl-CoA [mitochondria] + CoA [mitochondria] + 1.8769e-05 prot_P40939 [extracellular] + 1.8769e-05 prot_P42765 [extracellular] + 1.8769e-05 prot_P55084 [extracellular] => 4-cis-decenoyl-CoA [mitochondria] + acetyl-CoA [mitochondria]
   Genes: HADHA and HADHB and ACAA2

21. (arm) (arm_HMR_3294)
   4-cis-decenoyl-CoA + FAD => pmet_HMR_3294  (mitochondria)
   Genes: ACADVL or ACADM or ACAD9

22. (No1) (HMR_3294No1)
   6.825e-06 prot_P49748 [extracellular] + pmet_HMR_3294 [mitochondria] => 2-trans-4-cis-decadienoyl-CoA [mitochondria] + FADH2 [mitochondria]
   Genes: ACADVL

23. (arm) (arm_HMR_3296)
   2-trans-4-cis-decadienoyl-CoA + NAD+ => pmet_HMR_3296  (mitochondria)
   Genes: DECR1 or DECR2

24. (No1) (HMR_3296No1)
   6.4094e-05 prot_Q16698 [extracellular] + pmet_HMR_3296 [mitochondria] => H+ [mitochondria] + NADH [mitochondria] + trans-3-decenoyl-CoA [mitochondria]
   Genes: DECR1

25. (reversible) (arm) (arm_HMR_3298_REV)
   trans-3-decenoyl-CoA => pmet_HMR_3298_REV  (mitochondria)
   Genes: ECI1 or ECI2

26. (reversible) (No1) (HMR_3298_REVNo1)
   1.0175e-05 prot_P42126 [extracellular] + pmet_HMR_3298_REV [mitochondria] => (2E)-decenoyl-CoA [mitochondria]
   Genes: ECI1

27. (arm) (arm_HMR_3298)
   (2E)-decenoyl-CoA => pmet_HMR_3298  (mitochondria)
   Genes: ECI1 or ECI2

28. (No1) (HMR_3298No1)
   1.0175e-05 prot_P42126 [extracellular] + pmet_HMR_3298 [mitochondria] => trans-3-decenoyl-CoA [mitochondria]
   Genes: ECI1

29. (No2) (HMR_3298No2)
   1.0175e-05 prot_O75521 [extracellular] + pmet_HMR_3298 [mitochondria] => trans-3-decenoyl-CoA [mitochondria]
   Genes: ECI2

30. (reversible) (No2) (HMR_3298_REVNo2)
   1.0175e-05 prot_O75521 [extracellular] + pmet_HMR_3298_REV [mitochondria] => (2E)-decenoyl-CoA [mitochondria]
   Genes: ECI2

31. (No2) (HMR_3296No2)
   6.4094e-05 prot_Q9NUI1 [extracellular] + pmet_HMR_3296 [mitochondria] => H+ [mitochondria] + NADH [mitochondria] + trans-3-decenoyl-CoA [mitochondria]
   Genes: DECR2

32. (No2) (HMR_3294No2)
   1.4468e-05 prot_P11310 [extracellular] + pmet_HMR_3294 [mitochondria] => 2-trans-4-cis-decadienoyl-CoA [mitochondria] + FADH2 [mitochondria]
   Genes: ACADM

33. (No3) (HMR_3294No3)
   2.8637e-08 prot_Q9H845 [extracellular] + pmet_HMR_3294 [mitochondria] => 2-trans-4-cis-decadienoyl-CoA [mitochondria] + FADH2 [mitochondria]
   Genes: ACAD9

34. (No2) (HMR_3288No2)
   1.0175e-05 prot_P42126 [extracellular] + pmet_HMR_3288 [mitochondria] => FADH2 [mitochondria] + trans,cis-lauro-2,6-dienoyl-CoA [mitochondria]
   Genes: ECI1

35. (No3) (HMR_3288No3)
   1.0175e-05 prot_O75521 [extracellular] + pmet_HMR_3288 [mitochondria] => FADH2 [mitochondria] + trans,cis-lauro-2,6-dienoyl-CoA [mitochondria]
   Genes: ECI2

36. (No2) (HMR_3284No2)
   1.4468e-05 prot_P11310 [extracellular] + pmet_HMR_3284 [mitochondria] => FADH2 [mitochondria] + trans-2-cis,cis-5,8-tetradecatrienoyl-CoA [mitochondria]
   Genes: ACADM

37. (No3) (HMR_3284No3)
   2.8637e-08 prot_Q9H845 [extracellular] + pmet_HMR_3284 [mitochondria] => FADH2 [mitochondria] + trans-2-cis,cis-5,8-tetradecatrienoyl-CoA [mitochondria]
   Genes: ACAD9

38. (No2) (HMR_3280No2)
   1.4468e-05 prot_P11310 [extracellular] + pmet_HMR_3280 [mitochondria] => FADH2 [mitochondria] + trans,cis,cis-2,7,10-hexadecatrienoyl-CoA [mitochondria]
   Genes: ACADM

39. (No3) (HMR_3280No3)
   2.8637e-08 prot_Q9H845 [extracellular] + pmet_HMR_3280 [mitochondria] => FADH2 [mitochondria] + trans,cis,cis-2,7,10-hexadecatrienoyl-CoA [mitochondria]
   Genes: ACAD9

40. (No2) (HMR_3275No2)
   1.4468e-05 prot_P11310 [extracellular] + pmet_HMR_3275 [mitochondria] => FADH2 [mitochondria] + trans,cis,cis-2,9,12-octadecatrienoyl-CoA [mitochondria]
   Genes: ACADM

41. (No3) (HMR_3275No3)
   2.8637e-08 prot_Q9H845 [extracellular] + pmet_HMR_3275 [mitochondria] => FADH2 [mitochondria] + trans,cis,cis-2,9,12-octadecatrienoyl-CoA [mitochondria]
   Genes: ACAD9